Lipopolysaccharide Biosynthesis / Recycling in Prevotella aff ruminicola Tc2 24 TC2 24
Subsystem of EMBL GEMs Prevotella aff ruminicola Tc2 24 TC2 24, a genome-scale metabolic model of Prevotella aff ruminicola Tc2 24 TC2 24. It holds 20 reactions and 15 genes.
The model file names no subsystems; reactions are grouped by the subsystem or pathway that their identifiers have in BiGG, VMH, KEGG or MetaCyc, so a group may be only a fragment of its pathway.

1. 3-deoxy -D-manno-octulosonic -acid 8-phosphate synthase, EC 2.5.1.55
   D-Arabinose 5-phosphate + H2O + Phosphoenolpyruvate → 3-Deoxy-D-manno-octulosonate 8-phosphate + Phosphate  (cytosol)
   Genes: WP_091899777.1

2. 3-deoxy-manno-octulosonate-8-phosphatase, EC 3.1.3.45
   H2O + 3-Deoxy-D-manno-octulosonate 8-phosphate → 3-Deoxy-D-manno-2-octulosonate + Phosphate  (cytosol)
   Genes: WP_091914421.1

3. 3-deoxy-manno-octulosonate cytidylyltransferase, EC 2.7.7.38
   CTP + 3-Deoxy-D-manno-2-octulosonate → CMP-3-deoxy-D-manno-octulosonate + Diphosphate  (cytosol)
   Genes: WP_091914121.1

4. 3-deoxy-D-manno-octulosonic acid transferase, EC 2.4.99.12
   CMP-3-deoxy-D-manno-octulosonate + 2,3,2'3'-Tetrakis(beta-hydroxymyristoyl)-D-glucosaminyl-1,6-beta-D-glucosamine 1,4'-bisphosphate → CMP + H+ + KDO-lipid IV(A)  (cytosol)
   Genes: WP_091915831.1

5. 3-deoxy-D-manno-octulosonic acid transferase, EC 2.4.99.13
   CMP-3-deoxy-D-manno-octulosonate + KDO-lipid IV(A) → CMP + H+ + KDO(2)-lipid IV(A)  (cytosol)
   Genes: WP_091915831.1

6. Endotoxin Synthesis (lauroyl transferase), EC 2.3.1.241
   Dodecanoyl-ACP (n-C12:0ACP) + KDO(2)-lipid IV(A) → Acyl carrier protein + KDO(2)-lipid IV(A) with laurate  (cytosol)

7. UDP-N-acetylglucosamine acyltransferase, EC 2.3.1.129
   (R)-3-Hydroxytetradecanoyl-[acyl-carrier protein] + UDP-N-acetyl-D-glucosamine ⇌ Acyl carrier protein + UDP-3-O-(3-hydroxytetradecanoyl)-N-acetylglucosamine  (cytosol)
   Genes: WP_091899196.1 or WP_091915573.1 or (WP_013065488.1 and WP_091899196.1)

8. UDP-3-O-acetylglucosamine deacetylase, EC 3.5.1.108
   H2O + UDP-3-O-(3-hydroxytetradecanoyl)-N-acetylglucosamine → Acetate + UDP-3-O-(3-hydroxytetradecanoyl)-D-glucosamine  (cytosol)
   Genes: WP_091899197.1

9. UDP-3-O-(3-hydroxymyristoyl)glucosamine acyltransferase, EC 2.3.1.191
   (R)-3-Hydroxytetradecanoyl-[acyl-carrier protein] + UDP-3-O-(3-hydroxytetradecanoyl)-D-glucosamine → Acyl carrier protein + H+ + UDP-2,3-bis(3-hydroxytetradecanoyl)glucosamine  (cytosol)
   Genes: WP_091913957.1

10. Lipid A disaccaride synthase, EC 2.4.1.182
   2,3-Bis(3-hydroxytetradecanoyl)-beta-D-glucosaminyl 1-phosphate + UDP-2,3-bis(3-hydroxytetradecanoyl)glucosamine → H+ + Lipid A Disaccharide + UDP  (cytosol)
   Genes: WP_091915909.1

11. Tetraacyldisaccharide 4'kinase, EC 2.7.1.130
   ATP + Lipid A Disaccharide → ADP + H+ + 2,3,2'3'-Tetrakis(beta-hydroxymyristoyl)-D-glucosaminyl-1,6-beta-D-glucosamine 1,4'-bisphosphate  (cytosol)
   Genes: WP_091914780.1

12. UDP-sugar hydrolase, EC 3.6.1.54
   H2O + UDP-2,3-bis(3-hydroxytetradecanoyl)glucosamine → 2 H+ + 2,3-Bis(3-hydroxytetradecanoyl)-beta-D-glucosaminyl 1-phosphate + UMP  (cytosol)
   Genes: WP_091917045.1

13. Endotoxin Synthesis (myristoyl transferase), EC 2.3.1.243
   KDO(2)-lipid IV(A) with laurate + Myristoyl-ACP (n-C14:0ACP) → Acyl carrier protein + KDO(2)-lipid (A)  (cytosol)

14. Lipid A transport via ABC system (periplasm)
   ATP [cytosol] + H2O [cytosol] + KDO(2)-lipid (A) [cytosol] → ADP [cytosol] + H+ [cytosol] + Phosphate [cytosol] + KDO(2)-lipid (A) [periplasm]
   Genes: WP_091899967.1

15. Phosphoethanolamine transferase (c-C16:1)
   KDO(2)-lipid (A) + Phosphatidylethanolamine (dihexadec-9enoyl, n-C16:1) → 1,2-Diacyl-sn-glycerol (dihexadec-9-enoyl, n-C16:1) + Phosphoethanolamine KDO(2)-lipid (A)  (periplasm)
   Genes: WP_091915265.1

16. Phosphoethanolamine lipid A transport via vector (periplasm to extracellular)
   Phosphoethanolamine KDO(2)-lipid (A) [periplasm] → Phosphoethanolamine KDO(2)-lipid (A) [extracellular space]

17. Endotoxin Synthesis (palmitoleoyl ACP)
   Cis-hexadec-9-enoyl-[acyl-carrier protein] (n-C16:1) + KDO(2)-lipid IV(A) → Acyl carrier protein + KDO(2)-lipid IV(A) with palmitoleoyl  (cytosol)
   Genes: WP_091916728.1

18. Endotoxin Synthesis (myristoyl transferase)
   KDO(2)-lipid IV(A) with palmitoleoyl + Myristoyl-ACP (n-C14:0ACP) → Acyl carrier protein + Cold adapted KDO(2)-lipid (A)  (cytosol)

19. Lipid (cold) A transport via ABC system (periplasm)
   ATP [cytosol] + H2O [cytosol] + Cold adapted KDO(2)-lipid (A) [cytosol] → ADP [cytosol] + H+ [cytosol] + Phosphate [cytosol] + Cold adapted KDO(2)-lipid (A) [periplasm]
   Genes: WP_091899967.1

20. Cold lipid A transport via vector (periplasm to extracellular)
   Cold adapted KDO(2)-lipid (A) [periplasm] → Cold adapted KDO(2)-lipid (A) [extracellular space]

Genes: WP_091916728.1, WP_091914121.1, WP_091914421.1, WP_091899777.1, WP_091899967.1, WP_091915909.1, WP_091915831.1, WP_091915265.1, WP_091914780.1, WP_091913957.1, WP_091899196.1, WP_091915573.1, WP_013065488.1, WP_091899197.1, WP_091917045.1